One subsystem of AGORA2 Haemophilus parainfluenzae ATCC 33392, a genome-scale metabolic model of Haemophilus parainfluenzae ATCC 33392, version 2.01: 5 reactions and 6 genes.
Reactions are grouped by the subsystem they have in other AGORA2 strains.

1. Dimethylallyltranstransferase, EC 2.5.1.1
   Dimethylallyl diphosphate + Isopentenyl diphosphate => Geranyl diphosphate + Diphosphate  (cytoplasm)
   Genes: unknown gene and (HMPREF9953_RS00305 or ispB) and HMPREF9953_RS08305 and unknown gene

2. Geranyltranstransferase, EC 2.5.1.10
   Geranyl diphosphate + Isopentenyl diphosphate => Farnesyl diphosphate + Diphosphate  (cytoplasm)
   Genes: (unknown gene and HMPREF9953_RS08305 and (ispB or HMPREF9953_RS00305) and unknown gene) or HMPREF9953_RS08305

3. Farnesyltranstransferase, EC 2.5.1.29
   Farnesyl diphosphate + Isopentenyl diphosphate => 2-trans,6-trans,10-trans-geranylgeranyl diphosphate(3-) + Diphosphate  (cytoplasm)
   Genes: ispB or HMPREF9953_RS00305

4. Farnesyltranstransferase (Trans, Trans, Cis-Geranylgeranyl Diphosphate-Generating), EC 2.5.1.-
   Farnesyl diphosphate + Isopentenyl diphosphate => Diphosphate + trans,trans,cis-Geranylgeranyl diphosphate  (cytoplasm)
   Genes: HMPREF9953_RS03950

5. Squalene epoxidase (nad[c])
   H+ + NADH + O2 + squalene => (S)-2,3-epoxysqualene + H2O + NAD+  (cytoplasm)
   Genes: sodA or sodC

Subsystem: Cholesterol metabolism